2015_02_16_model (marichards/methanococcus): Pyruvate metabolism
Organism: an organism or community that the file does not name
3 reactions and 3 genes.
The model file names no subsystems; reactions are grouped by the subsystem or pathway that their identifiers have in BiGG, VMH, KEGG or MetaCyc, so a group may be only a fragment of its pathway.

1. ATP:pyruvate,water phosphotransferase, EC 2.7.9.2
   H2O + ATP + Pyruvate -> H + Phosphate + Phosphoenolpyruvate + AMP  (cytosol)
   Genes: mmp1094

2. Acetyl-CoA:formate C-acetyltransferase, EC 2.3.1.54
   CoA + Pyruvate -> Acetyl-CoA + Formate  (cytosol)
   Genes: mmp0580

3. (S)-Malate:NADP+ oxidoreductase, EC 1.1.1.82
   H + NADPH + Oxaloacetate -> NADP + L-Malate  (cytosol)
   Genes: mmp0645

Genes: mmp1094, mmp0580, mmp0645